Methane metabolism in Clostridia bacterium UC5.1-1D10
Subsystem of 1697787.0 (lanl/friendlyNets), a genome-scale metabolic model of Clostridia bacterium UC5.1-1D10. It holds 3 reactions and 3 genes.
The model file names no subsystems; reactions are grouped by the subsystem or pathway that their identifiers have in BiGG, VMH, KEGG or MetaCyc, so a group may be only a fragment of its pathway.

1. ATP:D-fructose-6-phosphate 1-phosphotransferase (rxn00545_c0), EC 2.7.1.11
   D-fructose-6-phosphate + ATP → D-fructose-1,6-bisphosphate + ADP + H+  (cytosol)
   Genes: MCX7923944.1 or MCX7923636.1

2. D-fructose-1,6-bisphosphate D-glyceraldehyde-3-phosphate-lyase (glycerone-phosphate-forming) (rxn00786_c0), EC 4.1.2.13
   D-fructose-1,6-bisphosphate ⇌ Glycerone-phosphate + Glyceraldehyde3-phosphate  (cytosol)
   Genes: MCX7922165.1

3. S-(hydroxymethyl)glutathione synthase (rxn04791_c0), EC 4.4.1.22
   Formaldehyde + GSH ⇌ S-(Hydroxymethyl)glutathione  (cytosol)

Genes: MCX7923944.1, MCX7923636.1, MCX7922165.1